Folate biosynthesis in Shewanella mangrovi
Subsystem of 1515746.3 (emmamglass/ProbioticsAndWomensHealth), a genome-scale metabolic model of Shewanella mangrovi. It holds 16 reactions and 23 genes.
The model file names no subsystems; reactions are grouped by the subsystem or pathway that their identifiers have in BiGG, VMH, KEGG or MetaCyc, so a group may be only a fragment of its pathway.
The model names genes by KEGG entries, such as mpy:Mpsy_0101. These are probably homologs, not this organism's own genes.

1. Molybdenum Cofactor Biosynthesis Protein 1, EC 4.1.99.18
   H2O + GTP → 8-amino-2,12,12-trihydroxy-4,4a,5a,6,9,10,11,11a,12,12a-decahydro-[1,3,2]dioxaphosphinino[4',5':5,6]pyrano[3,2-g]pteridine 2-oxide + PPi + H+  (cytosol)
   Genes: mpy:Mpsy_0101 or hni:W911_02790 or mtuh:I917_06110 or smav:CFF01_00400

2. Aminodeoxychorismate Synthase, EC 2.6.1.85
   L-Glutamine + Chorismate ⇌ ADC + L-Glutamate  (cytosol)
   Genes: shm:Shewmr7_3423 or roa:Pd630_LPD03332 or salg:BS332_18530

3. 7,8-dihydrofolate synthetase, EC 6.3.2.12, 6.3.2.17
   Dihydropteroate + ATP + L-Glutamate → Dihydrofolate + ADP + Phosphate + H+  (cytosol)
   Genes: sbj:CF168_13360

4. Aminodeoxychorismate Lyase, EC 4.1.3.38
   ADC → Pyruvate + H+ + ABEE  (cytosol)
   Genes: salg:BS332_19405

5. (2-amino-4-hydroxy-7,8-dihydropteridin-6-yl)methyl-diphosphate:4-aminobenzoate 2-amino-4-hydroxydihydropteridine-6-methenyltransferase, EC 2.5.1.15
   ABEE + 2-Amino-4-hydroxy-6-hydroxymethyl-7-8-dihydropteridinediphosphate → PPi + Dihydropteroate  (cytosol)
   Genes: she:Shewmr4_1020

6. 2-Amino-4-hydroxy-6-hydroxymethyl-7,8-dihydropteridine:4-, EC 2.5.1.15
   ABEE + 6-hydroxymethyl dihydropterin ⇌ H2O + Dihydropteroate  (cytosol)
   Genes: she:Shewmr4_1020

7. 7-carboxy-7-carbaguanine:ammonia ligase (ADP-forming), EC 6.3.4.20
   2-amino-4-oxo-4,7-dihydro-3H-pyrrolo[2,3-d]pyrimidine-5-carboxylate + ATP + NH3 → 7-Cyano-7-deazaguanine + H2O + ADP + Phosphate + H+  (cytosol)
   Genes: salg:BS332_19015

8. Gtp 8,9-Hydrolase, EC 3.5.4.16
   H2O + GTP → Formamidopyrimidine nucleoside triphosphate + H+  (cytosol)
   Genes: euu:ADJ67_04210 or salg:BS332_09300

9. Formamidopyrimidine Nucleoside Triphosphate Amidohydrolase, EC 3.5.4.16
   H2O + Formamidopyrimidine nucleoside triphosphate ⇌ 2,5-Diaminopyrimidine nucleoside triphosphate + Formate + H+  (cytosol)
   Genes: euu:ADJ67_04210 or salg:BS332_09300

10. 2,5-Diaminopyrimidine Nucleoside Triphosphate Mutase, EC 3.5.4.16
   2,5-Diaminopyrimidine nucleoside triphosphate ⇌ 2,5-Diamino-6-(5'-triphosphoryl-3',4'-trihydroxy-2'-oxopentyl)- amino-4-oxopyrimidine  (cytosol)
   Genes: euu:ADJ67_04210 or salg:BS332_09300

11. 2-Amino-4-Hydroxy-6-(Erythro-1,2,3-Trihydroxypropyl) Dihydropteridine Triphosphate Hydrolase, EC 3.5.4.16
   2,5-Diamino-6-(5'-triphosphoryl-3',4'-trihydroxy-2'-oxopentyl)- amino-4-oxopyrimidine → H2O + 7,8-Dihydroneopterin 3'-triphosphate  (cytosol)
   Genes: euu:ADJ67_04210 or salg:BS332_09300

12. 2-Amino-4-Hydroxy-6-(Erythro-1,2,3-Trihydroxypropyl) Dihydropteridine Triphosphate Lyase, EC 4.2.3.12
   7,8-Dihydroneopterin 3'-triphosphate ⇌ Triphosphate + 6-Pyruvoyltetrahydropterin  (cytosol)
   Genes: tim:GMBLW1_24460

13. 7,8-Dihydroneopterin 3'-Triphosphate Acetaldehyde-Lyase (6-Carboxy-5,6,7,8-Tetrahydropterin And Triphosphate-Forming), EC 4.1.2.50
   H2O + 7,8-Dihydroneopterin 3'-triphosphate ⇌ 2-amino-4-oxo-3,4,5,6,7,8-hexahydropteridine-6-carboxylate + Acetaldehyde + H+ + Triphosphate  (cytosol)
   Genes: tim:GMBLW1_24460

14. 2-Amino-4-Hydroxy-6-(Erythro-1,2,3-Trihydroxypropyl) Dihydropteridine Triphosphate Phosphohydrolase (Alkaline Optimum), EC 3.1.3.1
   3 H2O + 7,8-Dihydroneopterin 3'-triphosphate → 3 Phosphate + 2 H+ + Dihydroneopterin  (cytosol)
   Genes: sse:Ssed_1250 or svo:SVI_1059 or shm:Shewmr7_3334 or echg:FY206_06000

15. Dihydroneopterin Aldolase, EC 4.1.2.25
   Dihydroneopterin ⇌ Glycolaldehyde + 6-hydroxymethyl dihydropterin  (cytosol)
   Genes: salg:BS332_01390 or pbf:CFX0092_A3388

16. 2-amino-4-hydroxy-6-hydroxymethyldihydropteridine diphosphokinase, EC 2.7.6.3
   ATP + 6-hydroxymethyl dihydropterin ⇌ 2-Amino-4-hydroxy-6-hydroxymethyl-7-8-dihydropteridinediphosphate + AMP + 2 H+  (cytosol)
   Genes: salg:BS332_01385 or spl:Spea_0695 or nmr:Nmar_1571

Genes: sbj:CF168_13360, salg:BS332_01390, pbf:CFX0092_A3388, tim:GMBLW1_24460, salg:BS332_01385, spl:Spea_0695, nmr:Nmar_1571, mpy:Mpsy_0101, hni:W911_02790, mtuh:I917_06110, smav:CFF01_00400, she:Shewmr4_1020, shm:Shewmr7_3423, roa:Pd630_LPD03332, salg:BS332_18530, sse:Ssed_1250, svo:SVI_1059, shm:Shewmr7_3334, echg:FY206_06000, salg:BS332_19405, salg:BS332_19015, euu:ADJ67_04210, salg:BS332_09300